AGORA2 Acinetobacter baumannii UMB001: Reactions with no subsystem
Organism: Acinetobacter baumannii UMB001
19 reactions and 6 genes.

1. ATP synthase (four protons for one ATP), periplasmatic (ATPS4pp)
   ADP [cytosol] + 4 proton [periplasm] + hydrogenphosphate [cytosol] -> ATP [cytosol] + Water [cytosol] + 3 proton [cytosol]

2. cytochrome oxidase bd (ubiquinol-8: 2 protons), periplasmatic (CYTBDpp)
   2 proton [cytosol] + 0.5 O2 [cytosol] + Ubiquinol-8 [cytosol] -> Water [cytosol] + 2 proton [periplasm] + Ubiquinone-8 [cytosol]

3. FMNH2-dependent monooxygenase (FDMO), EC 1.14.14.5
   Reduced FMN + Isethionic acid + O2 -> FMN + glycolaldehyde + Water + proton + Sulfite  (cytosol)
   Genes: UMB001_RS0106605

4. FMNH2-dependent monooxygenase (methanesulfonate) (FDMO2), EC 1.14.14.34, 1.14.14.5, 1.14.14.
   Reduced FMN + methanesulfonate + O2 -> formaldehyde + FMN + Water + proton + Sulfite  (cytosol)
   Genes: UMB001_RS0106605

5. FMNH2-dependent monooxygenase (ethanesulfonate) (FDMO3)
   ethanesulfonate + Reduced FMN + O2 -> Acetaldehyde + FMN + Water + proton + Sulfite  (cytosol)
   Genes: UMB001_RS0106605

6. FMNH2-dependent monooxygenase (butanesulfonate) (FDMO4), EC 1.14.14.5
   butanesulfonate + Reduced FMN + O2 -> Butanal + FMN + Water + proton + Sulfite  (cytosol)
   Genes: UMB001_RS0106605

7. FMN-dependent monooxygenase (hexanesulfonate) (FDMO5)
   Reduced FMN + hexanesulfonate + O2 -> FMN + Water + proton + hexanal + Sulfite  (cytosol)
   Genes: UMB001_RS0106605

8. FMNH2-dependent monooxygenase (sulfoacetate) (FDMO6)
   Reduced FMN + O2 + sulfoacetate -> FMN + glyoxylate + Water + proton + Sulfite  (cytosol)
   Genes: UMB001_RS0106605

9. ferredoxin oxidoreductase (FRDOr), EC 1.18.1.2
   Reduced ferredoxin + Nicotinamide adenine dinucleotide phosphate <-> Oxidized ferredoxin + proton + Nicotinamide adenine dinucleotide phosphate - reduced  (cytosol)
   Genes: UMB001_RS0104385 or UMB001_RS0101395

10. hydrogenase (ubiquinone-8: 2 protons), periplasmatic (HYD1pp)
   Hydrogen [cytosol] + 2 proton [cytosol] + Ubiquinone-8 [cytosol] -> 2 proton [periplasm] + Ubiquinol-8 [cytosol]

11. NADH dehydrogenase (ubiquinone-8 ) (NADH5), EC 1.6.5.3
   proton + Nicotinamide adenine dinucleotide - reduced + Ubiquinone-8 -> Nicotinamide adenine dinucleotide + Ubiquinol-8  (cytosol)
   Genes: UMB001_RS0111550

12. NADH dehydrogenase (ubiquinone-8 & 3.5 protons), periplasmatic (NADH6pp)
   4.5 proton [cytosol] + Nicotinamide adenine dinucleotide - reduced [cytosol] + Ubiquinone-8 [cytosol] -> 3.5 proton [periplasm] + Nicotinamide adenine dinucleotide [cytosol] + Ubiquinol-8 [cytosol]

13. NADH dehydrogenase (demethylmenaquinone-8 & 0 protons) (NADH9), EC 1.6.5.3
   2-Demethylmenaquinone 8 + proton + Nicotinamide adenine dinucleotide - reduced -> 2-Demethylmenaquinol 8 + Nicotinamide adenine dinucleotide  (cytosol)
   Genes: UMB001_RS0111550

14. nitrite Reductase (NADH) (NTRIR2x), EC 1.7.1.15
   5 proton + 3 Nicotinamide adenine dinucleotide - reduced + Nitrite -> 2 Water + 3 Nicotinamide adenine dinucleotide + Ammonium  (cytosol)
   Genes: 933263.3.1845_49.peg or 933263.3.1846_49.peg

15. Nitrite reductase (NADP) (NTRIR2y), EC 1.7.1.4
   5 proton + 3 Nicotinamide adenine dinucleotide phosphate - reduced + Nitrite -> 2 Water + 3 Nicotinamide adenine dinucleotide phosphate + Ammonium  (cytosol)
   Genes: 933263.3.1845_49.peg or 933263.3.1846_49.peg

16. Cytochrome oxidase, proton pump (Menaquinol), periplasmatic (CYOmqpp)
   4 proton [cytosol] + Menaquinol 8 [cytosol] + 0.5 O2 [cytosol] -> Water [cytosol] + 4 proton [periplasm] + Menaquinone 8 [cytosol]

17. NADH dehydrogenase (menaquinone-8 & 0 protons) (NADH10), EC 1.6.5.3
   proton + Menaquinone 8 + Nicotinamide adenine dinucleotide - reduced -> Menaquinol 8 + Nicotinamide adenine dinucleotide  (cytosol)
   Genes: UMB001_RS0111550

18. cytochrome oxidase bd (menaquinol-8: 2 protons), periplasmatic (CYTBD2pp)
   2 proton [cytosol] + Menaquinol 8 [cytosol] + 0.5 O2 [cytosol] -> Water [cytosol] + 2 proton [periplasm] + Menaquinone 8 [cytosol]

19. bio1
   0.0030965 10-Formyltetrahydrofolate + 0.0030965 2-Demethylmenaquinone 8 + 0.0030965 5-Methyltetrahydrofolate + 0.0030965 acyl carrier protein + 0.025011 Peptidoglycan polymer (n subunits) + 0.0030965 Adenosylcobalamin + 0.42793 L-alanine + 0.0030965 S-Adenosyl-L-methionine + 0.2467 L-arginine + 0.20083 L-asparagine + 0.20083 L-aspartate + 40.1102 ATP + 0.0030965 calcium(2+) + 0.0030965 Chloride + 0.010648 cardiolipin (tetraoctadecanoyl, n-C18:0) + 0.010648 cardiolipin (14-methyl-hexadecanoyl, anteiso-C17) + 0.010648 cardiolipin (15-methyl-hexadecanoyl, iso-C17) + 0.0030965 Coenzyme A + 0.0030965 Co2+ + 0.025011 core oligosaccharide lipid A + 0.084104 CTP + 0.0030965 Cu2+ + 0.076147 L-cysteine + 0.019547 dATP + 0.012497 dCTP + 0.012497 dGTP + DNA replication + 0.02504 dTDP-L-rhamnose + 0.019547 dTTP + 0.0030965 Flavin adenine dinucleotide oxidized + 0.0030965 Fe2+ + 0.0030965 Fe3+ + 0.21909 L-glutamine + 0.21909 L-glutamate + 0.50987 Glycine + 0.0030965 Reduced glutathione + 0.13541 GTP + 35.5403 Water + 0.079264 L-histidine + 0.2418 L-isoleucine + 0.0030965 potassium + 0.02504 KDO(2)-lipid IV(A) with laurate + 0.37539 L-leucine + 0.28544 L-lysine + 0.1278 L-methionine + 0.0030965 magnesium + 0.0030965 Mn2+ + 0.0030965 Menaquinone 8 + 0.0030965 Nicotinamide adenine dinucleotide + 0.0030965 Nicotinamide adenine dinucleotide phosphate + 0.010648 phosphatidylethanolamine (dioctadecanoyl, n-C18:0) + 0.010648 Phosphatidylethanolamine (14-methyl-hexadecanoyl, anteiso-C17) + 0.010648 Phosphatidylethanolamine (15-methyl-hexadecanoyl, iso-C17) + 0.010648 Phosphatidylglycerol (dioctadecanoyl, n-C18:0) + 0.010648 Phosphatidylglycerol (14-methyl-hexadecanoyl, anteiso-C17) + 0.010648 Phosphatidylglycerol (15-methyl-hexadecanoyl, iso-C17) + 0.15452 L-phenylalanine + 0.0030965 Protoheme + 0.18435 L-proline + Protein biosynthesis + 0.0030965 Putrescine + 0.0030965 Pyridoxal 5-phosphate + 0.0030965 Ubiquinone-8 + 0.0030965 Riboflavin + RNA transcription + 0.17946 L-serine + 0.0030965 Siroheme + 0.0030965 sulfate + 0.0030965 Spermidine + 0.0030965 5,6,7,8-Tetrahydrofolate + 0.0030965 Thiamine diphosphate + 0.21107 L-threonine + 0.047202 L-tryptophan + 0.12068 L-tyrosine + 0.025011 Undecaprenyl diphosphate + 0.090832 UTP + 0.35223 L-valine + 0.0030965 Zinc -> 0.025011 Peptidoglycan polymer (n-1 subunits) + 40 ADP + 0.0030965 apoprotein + Produced biomass + 0.0030965 Cobinamide + 0.0030965 5,6-Dimethylbenzimidazole + 40 proton + 39.9969 hydrogenphosphate + 0.48461 Diphosphate  (cytosol)

Genes: UMB001_RS0106605, UMB001_RS0104385, UMB001_RS0101395, UMB001_RS0111550, 933263.3.1845_49.peg, 933263.3.1846_49.peg